# Ubiquinone and other terpenoid-quinone biosynthesis - Francisella sp. LA112445
KEGG pathway frl00130
Organism: Francisella sp. LA112445 (Prokaryotes > Bacteria > other Gammaproteobacteria > Francisella)
Genes are placed on KEGG's reference pathway by orthology. The organism may not use every step.
Class: Metabolism > Metabolism of cofactors and vitamins

## Ubiquinone biosynthesis, prokaryotes, chorismate (+ polyprenyl-PP) => ubiquinol (module M00117, partly present)
(1) Chorismate <=> 4-Hydroxybenzoate. 4-Hydroxybenzoate + Pyruvate <=> Chorismate (R01302, EC 4.1.3.40). Catalysed by chorismate lyase: FIP56_01955.
(2) 4-Hydroxybenzoate + all-trans-Polyprenyl diphosphate => 4-Hydroxy-3-polyprenylbenzoate. all-trans-Polyprenyl diphosphate + 4-Hydroxybenzoate <=> 4-Hydroxy-3-polyprenylbenzoate + Diphosphate (R05000, EC 2.5.1.39). Catalysed by 4-hydroxybenzoate polyprenyltransferase: FIP56_01950.
(3) 4-Hydroxy-3-polyprenylbenzoate => 2-Polyprenylphenol. Reaction R04985. No gene is listed for this step.
(4) 2-Polyprenylphenol => 2-Polyprenyl-6-hydroxyphenol. 2-Polyprenylphenol + NADPH + H+ + Oxygen <=> 2-Polyprenyl-6-hydroxyphenol + NADP+ + H2O (R08768, EC 1.14.13.240). Catalysed by 2-polyprenylphenol 6-hydroxylase: FIP56_07085.
(5) 2-Polyprenyl-6-hydroxyphenol => 2-Polyprenyl-6-methoxyphenol. 2-Polyprenyl-6-hydroxyphenol + S-Adenosyl-L-methionine <=> 2-Polyprenyl-6-methoxyphenol + S-Adenosyl-L-homocysteine (R08769, EC 2.1.1.222). Catalysed by 2-polyprenyl-6-hydroxyphenyl methylase / 3-demethylubiquinone-9 3-methyltransferase: ubiG (FIP56_01685).
(6) 2-Polyprenyl-6-methoxyphenol => 2-Methoxy-6-all-trans-polyprenyl-1,4-benzoquinol. 2-Polyprenyl-6-methoxyphenol + Oxygen <=> 2-Methoxy-6-all-trans-polyprenyl-1,4-benzoquinol + H2O (R12658, EC 1.14.13.-). Catalysed by 2-octaprenyl-6-methoxyphenol hydroxylase: FIP56_07090.
(7) 2-Methoxy-6-all-trans-polyprenyl-1,4-benzoquinol => 5-Methoxy-2-methyl-3-(all-trans-polyprenyl)benzene-1,4-diol. S-Adenosyl-L-methionine + 2-Methoxy-6-all-trans-polyprenyl-1,4-benzoquinol <=> S-Adenosyl-L-homocysteine + 5-Methoxy-2-methyl-3-(all-trans-polyprenyl)benzene-1,4-diol (R09737, EC 2.1.1.201). Catalysed by demethylmenaquinone methyltransferase / 2-methoxy-6-polyprenyl-1,4-benzoquinol methylase: ubiE (FIP56_02350).
(8) 5-Methoxy-2-methyl-3-(all-trans-polyprenyl)benzene-1,4-diol => 3-Demethylubiquinol. 5-Methoxy-2-methyl-3-(all-trans-polyprenyl)benzene-1,4-diol + Reduced acceptor + Oxygen <=> 3-Demethylubiquinol + Acceptor + H2O (R12067, EC 1.14.99.60). Catalysed by 3-demethoxyubiquinol 3-hydroxylase: coq7 (FIP56_05075).
(9) 3-Demethylubiquinol => Ubiquinol. S-Adenosyl-L-methionine + 3-Demethylubiquinol <=> S-Adenosyl-L-homocysteine + Ubiquinol (R12657, EC 2.1.1.64). Catalysed by 2-polyprenyl-6-hydroxyphenyl methylase / 3-demethylubiquinone-9 3-methyltransferase: ubiG.

## Further reactions
Demethylmenaquinol => Menaquinol. Demethylmenaquinol + S-Adenosyl-L-methionine <=> Menaquinol + S-Adenosyl-L-homocysteine (R09736, EC 2.1.1.163). Catalysed by demethylmenaquinone methyltransferase / 2-methoxy-6-polyprenyl-1,4-benzoquinol methylase: ubiE.
6-Amino-6-deoxyfutalosine => Dehypoxanthine futalosine. 6-Amino-6-deoxyfutalosine + H2O <=> Dehypoxanthine futalosine + Adenine (R10668, EC 3.2.2.30). Catalysed by adenosylhomocysteine/aminodeoxyfutalosine nucleosidase: FIP56_08370.
Phylloquinone => Phylloquinol. Phylloquinone + NADH + H+ <=> Phylloquinol + NAD+ (R03816, EC 1.6.5.2). Catalysed by NAD(P)H dehydrogenase (quinone): wrbA (FIP56_00890).
Links 2-Polyprenyl-3-methyl-6-methoxy-1,4-benzoquinone and 2-Polyprenyl-3-methyl-5-hydroxy-6-methoxy-1,4-benzoquinone. 2-Polyprenyl-3-methyl-6-methoxy-1,4-benzoquinone + Reduced acceptor + Oxygen <=> 2-Polyprenyl-3-methyl-5-hydroxy-6-methoxy-1,4-benzoquinone + Acceptor + H2O (R08775, EC 1.14.13.-). Catalysed by 3-demethoxyubiquinol 3-hydroxylase: coq7.
Menaquinone => Menaquinol. Menaquinone + H+ + NADH <=> Menaquinol + NAD+ (R02964, EC 1.6.5.2). Catalysed by NAD(P)H dehydrogenase (quinone): wrbA.
2-Polyprenyl-6-methoxyphenol + Oxygen <=> 2-Polyprenyl-6-methoxy-1,4-benzoquinone + H2O (R08773, EC 1.14.13.-). Catalysed by 2-octaprenyl-6-methoxyphenol hydroxylase: FIP56_07090.
2-Polyprenyl-6-methoxy-1,4-benzoquinone + S-Adenosyl-L-methionine <=> 2-Polyprenyl-3-methyl-6-methoxy-1,4-benzoquinone + S-Adenosyl-L-homocysteine (R08774). Catalysed by demethylmenaquinone methyltransferase / 2-methoxy-6-polyprenyl-1,4-benzoquinol methylase: ubiE.
